sco_target_model_sco_complete (kaist-sbml/gem): Inositol Phosphate Metabolism
Organism: Streptomyces coelicolor A3(2)
7 reactions and 10 genes.

1. inositol 2-dehydrogenase (INS2D), EC 1.1.1.18
   myo-Inositol + Nicotinamide adenine dinucleotide => Nicotinamide adenine dinucleotide - reduced + H+ + 2-Inosose  (cytoplasm)
   Genes: SCO6255 or SCO6984 or SCO7254

2. inosose 2,3-dehydratase (INSDH)
   2-Inosose <=> 3,5/4-trihydroxycyclohexa-1,2-dione + H2O  (cytoplasm)
   Genes: SCO6982

3. 3D-(3,5/4)-trihydroxycyclohexane-1,2-dione hydrolase (THCHDH)
   3,5/4-trihydroxycyclohexa-1,2-dione + H2O <=> H+ + 5-Deoxy glucuronic acid  (cytoplasm)
   Genes: SCO6975 or SCO5512

4. 5-Deoxy glucuronate isomerase (DGI)
   5-Deoxy glucuronic acid <=> 2-Deoxy-5-keto-D-gluconic acid  (cytoplasm)
   Genes: SCO6976

5. 5-dehydro-2-deoxygluconokinase (DDGK)
   2-Deoxy-5-keto-D-gluconic acid + ATP => 5-dehydro-2-deoxy-D-gluconate 6-phosphate + ADP + H+  (cytoplasm)
   Genes: SCO6978

6. myo-Inositol-1-phosphate synthase (MI1PS), EC 5.5.1.4
   D-Glucose 6-phosphate => 1D-myo-Inositol 1-phosphate  (cytoplasm)
   Genes: SCO3243 or SCO6573 or SCO3243 or SCO6573

7. myo-Inositol-1-phosphate synthase (MI1PS2)
   D-Glucose 6-phosphate => 1L-myo-Inositol 1-phosphate  (cytoplasm)
   Genes: SCO3243 or SCO6573 or SCO3243 or SCO6573

Genes: SCO6978, SCO6976, SCO6255, SCO6984, SCO7254, SCO6982, SCO3243, SCO6573, SCO6975, SCO5512